One subsystem of 21025 (SBRG/Pseudomonas_putida_GEMs), a genome-scale metabolic model of an organism or community that the file does not name: 13 reactions and 20 genes.
The model file names no subsystems; reactions are grouped by the subsystem or pathway that their identifiers have in BiGG, VMH, KEGG or MetaCyc, so a group may be only a fragment of its pathway.

1. enolase, EC 4.2.1.11
   D-Glycerate 2-phosphate ⇌ H2O + Phosphoenolpyruvate  (cytosol)
   Genes: PP_1612

2. pyruvate kinase, EC 2.7.1.40
   ADP + H+ + Phosphoenolpyruvate → ATP + Pyruvate  (cytosol)
   Genes: PP_4301 or PP_1362

3. phosphoenolpyruvate synthase, EC 2.7.9.2
   ATP + H2O + Pyruvate → AMP + 2 H+ + Phosphoenolpyruvate + Phosphate  (cytosol)
   Genes: PP_2082

4. pyruvate dehydrogenase, EC 1.2.1, 1.2.1.51, 1.2.4.1
   CoA + NAD+ + Pyruvate → Acetyl-CoA + CO2 + NADH  (cytosol)
   Genes: (aceE [PP_0339] and aceF [PP_0338] and lpdG [PP_4187]) or (aceE [PP_0339] and aceF [PP_0338] and lpd [PP_5366]) or 12633_00636 or 12633_00635

5. fructose bisphosphate aldolase, EC 4.1.2.13
   D-Fructose 1,6-bisphosphate ⇌ Dihydroxyacetone phosphate + Glyceraldehyde 3-phosphate  (cytosol)
   Genes: PP_4960

6. triose phosphate isomerase, EC 5.3.1.1
   Dihydroxyacetone phosphate ⇌ Glyceraldehyde 3-phosphate  (cytosol)
   Genes: PP_4715

7. glyceraldehyde 3 phosphate dehydrogenase, EC 1.2.1.12
   Glyceraldehyde 3-phosphate + NAD+ + Phosphate ⇌ 3-Phospho-D-glyceroyl phosphate + H+ + NADH  (cytosol)
   Genes: PP_1009 or 12633_01655

8. phosphoglycerate kinase, EC 2.7.2.3
   3-Phospho-D-glycerate + ATP ⇌ 3-Phospho-D-glyceroyl phosphate + ADP  (cytosol)
   Genes: PP_4963

9. Glyceraldehyde-3-phosphate dehydrogenase (NAD(P)+) (phosphorylating), EC 1.2.1.13, 1.2.1.59
   Glyceraldehyde 3-phosphate + NADP+ + Phosphate ⇌ 3-Phospho-D-glyceroyl phosphate + H+ + NADPH  (cytosol)
   Genes: PP_3443

10. fructose bisphosphatase, EC 3.1.3.11
   D-Fructose 1,6-bisphosphate + H2O → D-Fructose 6-phosphate + Phosphate  (cytosol)
   Genes: PP_5040

11. glucose 6 phosphate isomerase, EC 5.3.1.9
   D-Glucose 6-phosphate ⇌ D-Fructose 6-phosphate  (cytosol)
   Genes: PP_4701

12. glucose 1 phosphate adenylyltransferase, EC 2.7.7.27
   ATP + D-Glucose 1-phosphate + H+ → ADPglucose + Diphosphate  (cytosol)

13. phosphoglycerate mutase, EC 5.4.2.1
   D-Glycerate 2-phosphate ⇌ 3-Phospho-D-glycerate  (cytosol)
   Genes: PP_5056 or 12633_03555

Subsystem: Glycolysis / Gluconeogenesis